1261059.4 (emmamglass/Gardnerella_Pangenome): Peptidoglycan biosynthesis
Organism: Gardnerella pickettii JCP7659
8 reactions and 12 genes.
The model file names no subsystems; reactions are grouped by the subsystem or pathway that their identifiers have in BiGG, VMH, KEGG or MetaCyc, so a group may be only a fragment of its pathway.
Identifiers like avc:NCTC10951_01946 are KEGG genes, often of other species, which seem to stand in for this genome's matching genes.

1. Undecaprenyl-diphosphate phosphohydrolase (rxn03901_c), EC 3.6.1.27
   Bactoprenyl diphosphate + H2O → Undecaprenylphosphate + Phosphate + 2 H+  (cytosol)
   Genes: avc:NCTC10951_01946 or sgg:SGGBAA2069_c17470

2. Udpmurac(Oyl-L-Ala-D-Gamma-Glu-L-Lys-D-Ala-D-Ala):Undecaprenyl-Phosphate Phospho-N-Acetylmuramoyl-Pentapeptide-Transferase (rxn03903_c), EC 2.7.8.13
   UDPMurAc(oyl-L-Ala-D-gamma-Glu-L-Lys-D-Ala-D-Ala) + Undecaprenylphosphate ⇌ MurAc(oyl-L-Ala-D-gamma-Glu-L-Lys-D-Ala-D-Ala)-diphospho- undecaprenol + UMP  (cytosol)
   Genes: gvh:HMPREF9231_1086

3. Udp-N-Acetylmuramoyl-L-Alanyl-Gamma-D-Glutamyl-Meso-2,6-Diaminopimeloyl-D-Alanyl-D-Alanine:Undecaprenyl-Phosphate Phospho-N-Acetylmuramoyl-Pentapeptide-Transferase (rxn03904_c), EC 2.7.8.13
   UDP-N-acetylmuramoyl-L-alanyl-D-glutamyl-6-carboxy-L-lysyl-D-alanyl- D-alanine + Undecaprenylphosphate ⇌ UMP + Undecaprenyl-diphospho-N-acetylmuramoyl-L-alanyl-D-glutamyl-meso-2-6-diaminopimeloyl-D-alanyl-D-alanine  (cytosol)
   Genes: gvh:HMPREF9231_1086

4. Udp-N-Acetyl-D-Glucosamine:Undecaprenyl-Diphospho-N-Acetylmuramoyl-L-Alanyl-Gamma-D-Glutamyl-Meso-2,6-Diaminopimeloyl-D-Alanyl-D-Alanine 4-Beta-N-Acetylglucosaminlytransferase (rxn03408_c), EC 2.4.1.227
   Undecaprenyl-diphospho-N-acetylmuramoyl-L-alanyl-D-glutamyl-meso-2-6-diaminopimeloyl-D-alanyl-D-alanine + UDP-N-acetylglucosamine ⇌ Undecaprenyl-diphospho-N-acetylmuramoyl--N-acetylglucosamine-L-ala-D-glu-meso-2-6-diaminopimeloyl-D-ala-D-ala + UDP  (cytosol)
   Genes: gvh:HMPREF9231_1083 or lxy:O159_16300

5. Udp-N-Acetyl-D-Glucosamine:N-Acetyl-Alpha-D-Muramyl(Oyl-L-Ala-Gamma-D-Glu-L-Lys-D-Ala-D-Ala)-Diphosphoundecaprenol 4-Beta-N-Acetylglucosaminlytransferase (rxn03933_c), EC 2.4.1.227
   MurAc(oyl-L-Ala-D-gamma-Glu-L-Lys-D-Ala-D-Ala)-diphospho- undecaprenol + UDP-N-acetylglucosamine ⇌ Undecaprenyl-diphospho-N-acetylmuramoyl-(N-acetylglucosamine)-L-alanyl-gamma-D-glutamyl-L-lysyl-D-alanyl-D-alanine + UDP  (cytosol)
   Genes: gvh:HMPREF9231_1083 or lxy:O159_16300

6. L-alanyl-tRNA:undecaprenyl-diphospho-N-acetylmuramoyl-(N-acetylglucosamine)-L-alanyl-gamma-D-glutamyl-L-lysyl-D-alanyl-D-alanine N6-alanyltransferase (rxn13996_c), EC 2.3.2.10
   L-Alanyl-tRNA + Undecaprenyl-diphospho-N-acetylmuramoyl-(N-acetylglucosamine)-L-alanyl-gamma-D-glutamyl-L-lysyl-D-alanyl-D-alanine ⇌ Undecaprenyl-diphospho-N-acetylmuramoyl-(N-acetylglucosamine)-L-alanyl-gamma-D-glutamyl-L-lysyl-(L-alanyl)-D-alanyl-D-alanine + tRNA(Ala) + H+  (cytosol)
   Genes: gvh:HMPREF9231_1109

7. [Poly-N-Acetyl-D-Glucosaminyl-(1->4)-(N-Acetyl-D-Muramoylpentapeptide)]-Diphosphoundecaprenol:[N-Acetyl-D-Glucosaminyl-(1->4)-N-Acetyl-D-Muramoylpentapeptide]-Diphosphoundecaprenol Polysaccharidetransferase (rxn06718_c), EC 2.4.1.129
   Bactoprenyl diphosphate → Undecaprenyl-diphospho-N-acetylmuramoyl--N-acetylglucosamine-L-ala-D-glu-meso-2-6-diaminopimeloyl-D-ala-D-ala  (cytosol)
   Genes: asol:BEN76_03690 or gvh:HMPREF9231_0015 or cpy:Cphy_1337 or pth:PTH_1782

8. Udp-N-Acetylmuramoyl-L-Alanyl-D-Glutamyl-L-Lysine:Alanyl-D-Alanine Ligase (Adp-Forming) (rxn03140_c), EC 6.3.2.10
   UDP-N-acetylmuramoyl-L-alanyl-D-glutamyl-L-lysine + ATP + Ala-Ala ⇌ UDP-N-acetylmuramoyl-L-alanyl-D-glutamyl-L-lysyl-D-alanyl-D-alanine + ADP + Phosphate + H+  (cytosol)
   Genes: slac:SKTS_14590 or gvh:HMPREF9231_1087

Genes: gvh:HMPREF9231_1083, lxy:O159_16300, gvh:HMPREF9231_1109, avc:NCTC10951_01946, sgg:SGGBAA2069_c17470, asol:BEN76_03690, gvh:HMPREF9231_0015, cpy:Cphy_1337, pth:PTH_1782, gvh:HMPREF9231_1086, slac:SKTS_14590, gvh:HMPREF9231_1087